SRR9220737.asm1 (Gibbons-Lab/2021_microbiome_course_data): Polyprenyl Metabolism
Organism: an organism or community that the file does not name
8 reactions and 3 genes.
The model file names no subsystems; reactions are grouped by the subsystem or pathway that their identifiers have in BiGG, VMH, KEGG or MetaCyc, so a group may be only a fragment of its pathway.

1. HMEDS
   2-C-methyl-D-erythritol 2,4-cyclodiphosphate + 2 Reduced ferredoxin => 2 Oxidized ferredoxin + H2O + Hmbpp c  (cytosol)
   Genes: k141_12_71

2. HMEDR
   2 H+ + Hmbpp c + NADH => H2O + Isopentenyl diphosphate + NAD+  (cytosol)
   Genes: k141_30_68

3. DCPDPS
   Farnesyl diphosphate + 7 Isopentenyl diphosphate => (E,E,E,E,E,E,E,Z,Z) Decaprenyl diphosphate + 7 Diphosphate  (cytosol)

4. UDPDPS2
   (E,E,E,E,E,E,E,Z,Z) Decaprenyl diphosphate + Isopentenyl diphosphate + H+ => Diphosphate + Undecaprenyl diphosphate  (cytosol)
   Genes: k141_12_74

5. Decaprenyl synthase (DPPS), EC 2.5.1.91
   Farnesyl diphosphate + 7 Isopentenyl diphosphate => All trans Decaprenyl diphosphate + 7 Diphosphate  (cytosol)
   Genes: k141_12_74

6. Undecaprenyl-diphosphate synthase (UDPDPS)
   All trans Decaprenyl diphosphate + Isopentenyl diphosphate + H+ => Diphosphate + Undecaprenyl diphosphate  (cytosol)
   Genes: k141_12_74

7. IPDPUDCT
   Geranylgeranyl diphosphate + 7 Isopentenyl diphosphate + H+ => 7 Diphosphate + Undecaprenyl diphosphate  (cytosol)
   Genes: k141_12_74

8. 2C-methyl-D-erythritol 2,4 cyclodiphosphate dehydratase (MECDPDH)
   2-C-methyl-D-erythritol 2,4-cyclodiphosphate + H+ => 1-hydroxy-2-methyl-2-(E)-butenyl 4-diphosphate + H2O  (cytosol)
   Genes: k141_12_71

Genes: k141_12_74, k141_30_68, k141_12_71